A KEGG organism pathway
Organism: Streptococcus suis ST3 (serotype 3) (Prokaryotes > Bacteria > Bacilli > Streptococcus)
The steps and any description are KEGG's general ones. This genome's genes are matched to them by orthology.

[Reaction sequence 1]
Step 1: Pyruvate => (S)-2-Acetolactate. (S)-2-Acetolactate + CO2 <=> 2 Pyruvate (R00226, EC 2.2.1.6). Catalysed by acetolactate synthase I/II/III large subunit: SSUST3_1736; acetolactate synthase I/III small subunit: ilvH (SSUST3_1735).
Step 2: (S)-2-Acetolactate <=> 3-Hydroxy-3-methyl-2-oxobutanoic acid (R05071, EC 1.1.1.86). Catalysed by ketol-acid reductoisomerase: SSUST3_1734.
Step 3: 3-Hydroxy-3-methyl-2-oxobutanoic acid <=> (R)-2,3-Dihydroxy-3-methylbutanoate. (R)-2,3-Dihydroxy-3-methylbutanoate + NADP+ <=> 3-Hydroxy-3-methyl-2-oxobutanoic acid + NADPH + H+ (R04440, EC 1.1.1.86). Catalysed by ketol-acid reductoisomerase: SSUST3_1734.
* Alternative to steps 2-3: (S)-2-Acetolactate => (R)-2,3-Dihydroxy-3-methylbutanoate. (R)-2,3-Dihydroxy-3-methylbutanoate + NADP+ <=> (S)-2-Acetolactate + NADPH + H+ (R04439, EC 1.1.1.86). Catalysed by ketol-acid reductoisomerase: SSUST3_1734.
Step 4: (R)-2,3-Dihydroxy-3-methylbutanoate => 3-Methyl-2-oxobutanoic acid. (R)-2,3-Dihydroxy-3-methylbutanoate <=> 3-Methyl-2-oxobutanoic acid + H2O (R04441, EC 4.2.1.9). Catalysed by dihydroxy-acid dehydratase: SSUST3_1742.
Step 5: 3-Methyl-2-oxobutanoic acid => L-Valine. L-Valine + 2-Oxoglutarate <=> 3-Methyl-2-oxobutanoic acid + L-Glutamate (R01214, EC 2.6.1.42). Catalysed by branched-chain amino acid aminotransferase: SSUST3_0905.
Step 6: New starting compound: 2-Oxobutanoate => (S)-2-Aceto-2-hydroxybutanoate. Pyruvate + 2-Oxobutanoate <=> (S)-2-Aceto-2-hydroxybutanoate + CO2 (R08648, EC 2.2.1.6). Catalysed by acetolactate synthase I/II/III large subunit: SSUST3_1736; acetolactate synthase I/III small subunit: ilvH.
Step 7: (S)-2-Aceto-2-hydroxybutanoate <=> (R)-3-Hydroxy-3-methyl-2-oxopentanoate (R05069, EC 1.1.1.86). Catalysed by ketol-acid reductoisomerase: SSUST3_1734.
Step 8: (R)-3-Hydroxy-3-methyl-2-oxopentanoate <=> (R)-2,3-Dihydroxy-3-methylpentanoate. (R)-2,3-Dihydroxy-3-methylpentanoate + NADP+ <=> (R)-3-Hydroxy-3-methyl-2-oxopentanoate + NADPH + H+ (R05068, EC 1.1.1.86). Catalysed by ketol-acid reductoisomerase: SSUST3_1734.
Step 9: (R)-2,3-Dihydroxy-3-methylpentanoate => (S)-3-Methyl-2-oxopentanoic acid. (R)-2,3-Dihydroxy-3-methylpentanoate <=> (S)-3-Methyl-2-oxopentanoic acid + H2O (R05070, EC 4.2.1.9). Catalysed by dihydroxy-acid dehydratase: SSUST3_1742.
Step 10: (S)-3-Methyl-2-oxopentanoic acid => L-Isoleucine. L-Isoleucine + 2-Oxoglutarate <=> (S)-3-Methyl-2-oxopentanoic acid + L-Glutamate (R02199, EC 2.6.1.42). Catalysed by branched-chain amino acid aminotransferase: SSUST3_0905.

[Reaction sequence 2]
Step 1: 3-Methyl-2-oxobutanoic acid + Acetyl-CoA => alpha-Isopropylmalate. alpha-Isopropylmalate + CoA <=> Acetyl-CoA + 3-Methyl-2-oxobutanoic acid + H2O (R01213, EC 2.3.3.13). Catalysed by 2-isopropylmalate synthase: SSUST3_1790.
Step 2: alpha-Isopropylmalate <=> (2R,3S)-3-Isopropylmalate. alpha-Isopropylmalate <=> 2-Isopropylmaleate + H2O (R03968, EC 4.2.1.33). Catalysed by 3-isopropylmalate/(R)-2-methylmalate dehydratase large subunit: leuC (SSUST3_1788); 3-isopropylmalate/(R)-2-methylmalate dehydratase small subunit: leuD (SSUST3_1787). Then: (2R,3S)-3-Isopropylmalate <=> 2-Isopropylmaleate + H2O (R04001, EC 4.2.1.33). Catalysed by 3-isopropylmalate/(R)-2-methylmalate dehydratase large subunit: leuC; 3-isopropylmalate/(R)-2-methylmalate dehydratase small subunit: leuD.
Step 3: (2R,3S)-3-Isopropylmalate => 4-Methyl-2-oxopentanoate. (2R,3S)-3-Isopropylmalate + NAD+ <=> (2S)-2-Isopropyl-3-oxosuccinate + NADH + H+ (R04426, EC 1.1.1.85). Catalysed by 3-isopropylmalate dehydrogenase: SSUST3_1789. Then: 4-Methyl-2-oxopentanoate + CO2 <=> (2S)-2-Isopropyl-3-oxosuccinate (R01652). Non-enzymatic.

[Reaction sequence 3 (genes listed for only part of it)]
Step 1: Pyruvate => (R)-2-Methylmalate. Reaction R07399. No gene is listed for this step.
Step 2: (R)-2-Methylmalate => 2-Methylmaleate. (R)-2-Methylmalate <=> 2-Methylmaleate + H2O (R03896, EC 4.2.1.35). Catalysed by 3-isopropylmalate/(R)-2-methylmalate dehydratase large subunit: leuC; 3-isopropylmalate/(R)-2-methylmalate dehydratase small subunit: leuD.
Step 3: 2-Methylmaleate => D-erythro-3-Methylmalate. 2-Methylmaleate + H2O <=> D-erythro-3-Methylmalate (R03898, EC 4.2.1.35). Catalysed by 3-isopropylmalate/(R)-2-methylmalate dehydratase large subunit: leuC; 3-isopropylmalate/(R)-2-methylmalate dehydratase small subunit: leuD.
Step 4: D-erythro-3-Methylmalate => 2-Oxobutanoate. 2-Oxobutanoate + CO2 + NADH + H+ <=> D-erythro-3-Methylmalate + NAD+ (R00994, EC 1.1.1.85). Catalysed by 3-isopropylmalate dehydrogenase: SSUST3_1789.

[Further reactions]
* L-Threonine => 2-Oxobutanoate. L-Threonine <=> 2-Oxobutanoate + Ammonia (R00996, EC 4.3.1.19). Catalysed by threonine dehydratase: SSUST3_1733.
* 3-Methyl-2-oxobutanoic acid <=> L-Valine. L-Valine + Pyruvate <=> 3-Methyl-2-oxobutanoic acid + L-Alanine (R01215, EC 2.6.1.66). Catalysed by alanine-synthesizing transaminase: SSUST3_0357.
* L-Leucine <=> 4-Methyl-2-oxopentanoate. L-Leucine + 2-Oxoglutarate <=> 4-Methyl-2-oxopentanoate + L-Glutamate (R01090, EC 2.6.1.42). Catalysed by branched-chain amino acid aminotransferase: SSUST3_0905.

[Compounds on the reference map, across all species]
Pyruvate; Acetyl-CoA; 2-Oxobutanoate; L-Leucine; 3-Methyl-2-oxobutanoic acid; L-Valine; L-Threonine; 4-Methyl-2-oxopentanoate; L-Isoleucine; (S)-3-Methyl-2-oxopentanoic acid; 2-Methylmaleate; alpha-Isopropylmalate; (R)-2-Methylmalate; 2-Isopropylmaleate; 3-Hydroxy-3-methyl-2-oxobutanoic acid; (2S)-2-Isopropyl-3-oxosuccinate; (R)-2,3-Dihydroxy-3-methylbutanoate; (2R,3S)-3-Isopropylmalate; (S)-2-Aceto-2-hydroxybutanoate; (R)-2,3-Dihydroxy-3-methylpentanoate; (S)-2-Acetolactate; D-erythro-3-Methylmalate; (R)-3-Hydroxy-3-methyl-2-oxopentanoate

Name of this pathway: Valine, leucine and isoleucine biosynthesis - Streptococcus suis ST3 (serotype 3)
KEGG pathway sst00290
Class: Metabolism > Amino acid metabolism

[Modules complete in this genome]
* Valine/isoleucine biosynthesis, pyruvate => valine / 2-oxobutanoate => isoleucine (M00019)
* Isoleucine biosynthesis, threonine => 2-oxobutanoate => isoleucine (M00570)
* Leucine biosynthesis, 2-oxoisovalerate => 2-oxoisocaproate (M00432)

[Related pathways]
* Glycine, serine and threonine metabolism; Valine, leucine and isoleucine degradation; Pyruvate metabolism
